One subsystem of AGORA2 Escherichia coli O111 H8 str CVM9602, a genome-scale metabolic model of Escherichia coli O111 H8 str CVM9602, version 2.01: 3 reactions and 2 genes.

1. 6, 7-Dihydropteridine Reductase, EC 1.5.1.34
   6,7-dihydrobiopterin + H+ + NADH → NAD+ + 5,6,7,8-tetrahydrobiopterin  (cytosol)
   Genes: BC49_RS21030
   MetaNetX MNXR97436

2. GTP Cyclohydrolase I, EC 3.5.4.16
   GTP + H2O → 7,8-dihydroneopterin 3-triphosphate(4-) + Formate + H+  (cytosol)
   Genes: 1165942.3.2547_1.peg
   Rhea 17476; KEGG R00424; MetaNetX MNXR100453

3. NADPH:6, 7-Dihydropteridine Oxidoreductase Ec:1.5.1.34
   6,7-dihydrobiopterin + H+ + NADPH → NADP+ + 5,6,7,8-tetrahydrobiopterin  (cytosol)
   Genes: BC49_RS21030
   MetaNetX MNXR105334

Genes: BC49_RS21030, 1165942.3.2547_1.peg

Subsystem: Tetrahydrobiopterin metabolism